Serratia_liquefaciens_S38_bc38__testmultiplegenomes_RAST_fbamodel_SEED_model (TheMEMOLab/SalmonMicrobialGenomeAtlas_SMGA): Citrate cycle (TCA cycle)
Organism: Serratia liquefaciens
11 reactions and 12 genes.
The model file names no subsystems; reactions are grouped by the subsystem or pathway that their identifiers have in BiGG, VMH, KEGG or MetaCyc, so a group may be only a fragment of its pathway.

1. (S)-malate:NAD+ oxidoreductase (rxn00248_c0), EC 1.1.1.299, 1.1.1.37
   NAD + L-Malate <-> NADH + Oxaloacetate + H+  (cytosol_0)
   Genes: Serratia_liquefaciens_S38_bc38__testmultiplegenomes.RAST.CDS.2634

2. acetyl CoA oxaloacetate C acetyltransferase thioester hydrolysing (rxn00256_c0), EC 2.3.3.1, 2.3.3.16, 2.3.3.3
   H2O + Acetyl-CoA + Oxaloacetate -> CoA + H+ + Citrate  (cytosol_0)
   Genes: Serratia_liquefaciens_S38_bc38__testmultiplegenomes.RAST.CDS.1774

3. citrate hydro lyase cis aconitate forming (rxn00974_c0), EC 4.2.1.3, 4.2.1.4
   Citrate <-> H2O + cis-Aconitate  (cytosol_0)
   Genes: Serratia_liquefaciens_S38_bc38__testmultiplegenomes.RAST.CDS.212 or Serratia_liquefaciens_S38_bc38__testmultiplegenomes.RAST.CDS.3840

4. isocitrate hydro lyase cis aconitate forming (rxn01388_c0), EC 4.2.1.3
   Isocitrate <-> H2O + cis-Aconitate  (cytosol_0)
   Genes: Serratia_liquefaciens_S38_bc38__testmultiplegenomes.RAST.CDS.212 or Serratia_liquefaciens_S38_bc38__testmultiplegenomes.RAST.CDS.3840

5. Succinate:CoA ligase (ADP-forming) (rxn00285_c0), EC 6.2.1.5
   ATP + CoA + Succinate <-> ADP + Phosphate + Succinyl-CoA  (cytosol_0)
   Genes: Serratia_liquefaciens_S38_bc38__testmultiplegenomes.RAST.CDS.1767 and Serratia_liquefaciens_S38_bc38__testmultiplegenomes.RAST.CDS.1766

6. succinyl-CoA:enzyme N6-(dihydrolipoyl)lysine S-succinyltransferase (rxn01872_c0), EC 2.3.1.61
   Succinyl-CoA + Dihydrolipoamide <-> CoA + S-Succinyldihydrolipoamide  (cytosol_0)
   Genes: Serratia_liquefaciens_S38_bc38__testmultiplegenomes.RAST.CDS.1768

7. 3-Carboxy-1-hydroxypropyl-ThPP:lipoamde (rxn02376_c0), EC 1.2.4.2
   Lipoamide + 3-Carboxy-1-hydroxypropyl-ThPP <-> TPP + S-Succinyldihydrolipoamide  (cytosol_0)
   Genes: Serratia_liquefaciens_S38_bc38__testmultiplegenomes.RAST.CDS.1769

8. 2-Oxoglutarate:Thiamin diphosphate 2-oxidoreductase(decarboxylating (rxn00441_c0), EC 1.2.4.2
   2-Oxoglutarate + TPP + H+ -> CO2 + 3-Carboxy-1-hydroxypropyl-ThPP  (cytosol_0)
   Genes: Serratia_liquefaciens_S38_bc38__testmultiplegenomes.RAST.CDS.1769

9. S malate hydro lyase fumarate forming (rxn00799_c0), EC 4.2.1.2
   L-Malate <-> H2O + Fumarate  (cytosol_0)
   Genes: Serratia_liquefaciens_S38_bc38__testmultiplegenomes.RAST.CDS.617 or Serratia_liquefaciens_S38_bc38__testmultiplegenomes.RAST.CDS.3828

10. Isocitrate:NADP+ oxidoreductase (decarboxylating) (rxn01387_c0), EC 1.1.1.42
   NADP + Isocitrate <-> NADPH + H+ + Oxalosuccinate  (cytosol_0)
   Genes: Serratia_liquefaciens_S38_bc38__testmultiplegenomes.RAST.CDS.863 or Serratia_liquefaciens_S38_bc38__testmultiplegenomes.RAST.CDS.862

11. oxalosuccinate carboxy lyase 2 oxoglutarate forming (rxn00199_c0), EC 1.1.1.42, 4.1.1.-
   H+ + Oxalosuccinate -> CO2 + 2-Oxoglutarate  (cytosol_0)
   Genes: Serratia_liquefaciens_S38_bc38__testmultiplegenomes.RAST.CDS.862 or Serratia_liquefaciens_S38_bc38__testmultiplegenomes.RAST.CDS.863

Genes: Serratia_liquefaciens_S38_bc38__testmultiplegenomes.RAST.CDS.862, Serratia_liquefaciens_S38_bc38__testmultiplegenomes.RAST.CDS.863, Serratia_liquefaciens_S38_bc38__testmultiplegenomes.RAST.CDS.1769, Serratia_liquefaciens_S38_bc38__testmultiplegenomes.RAST.CDS.1768, Serratia_liquefaciens_S38_bc38__testmultiplegenomes.RAST.CDS.2634, Serratia_liquefaciens_S38_bc38__testmultiplegenomes.RAST.CDS.1767, Serratia_liquefaciens_S38_bc38__testmultiplegenomes.RAST.CDS.1766, Serratia_liquefaciens_S38_bc38__testmultiplegenomes.RAST.CDS.617, Serratia_liquefaciens_S38_bc38__testmultiplegenomes.RAST.CDS.3828, Serratia_liquefaciens_S38_bc38__testmultiplegenomes.RAST.CDS.212, Serratia_liquefaciens_S38_bc38__testmultiplegenomes.RAST.CDS.3840, Serratia_liquefaciens_S38_bc38__testmultiplegenomes.RAST.CDS.1774